ecModel (SysBioChalmers/EnzymeConstrained_humanModels): Beta oxidation of odd-chain fatty acids (mitochondrial)
Organism: Homo sapiens
59 reactions and 11 genes.

reaction | equation | compartment | EC | gene rule | PMID
HMR 3396 | (10Z)-heptadecenoyl-CoA + 7 CoA + 6 FAD + 7 H2O + 7 NAD+ -> 7 acetyl-CoA + 6 FADH2 + 7 H+ + 7 NADH + propanoyl-CoA | mitochondria | - | - | -
HMR 3397 | 9-heptadecenoyl-CoA + 7 CoA + 6 FAD + 7 H2O + 7 NAD+ -> 7 acetyl-CoA + 6 FADH2 + 7 H+ + 7 NADH + propanoyl-CoA | mitochondria | - | - | -
(arm) | FAD + heneicosanoyl-CoA -> pmet_HMR_3170 | mitochondria | - | ACADVL or ACADM or ACAD9 | -
(No1) | 6.825e-06 prot_P49748 [extracellular] + pmet_HMR_3170 [mitochondria] -> (2E)-heneicosenoyl-CoA [mitochondria] + FADH2 [mitochondria] | several | - | ACADVL | -
(No1) | (2E)-heneicosenoyl-CoA [mitochondria] + H2O [mitochondria] + 4.9017e-08 prot_P30084 [extracellular] + 4.9017e-08 prot_P40939 [extracellular] + 4.9017e-08 prot_Q08426 [extracellular] -> 3-hydroxyheneicosanoyl-CoA [mitochondria] | several | - | HADHA and EHHADH and ECHS1 | -
(No1) | 3-hydroxyheneicosanoyl-CoA [mitochondria] + NAD+ [mitochondria] + 1.5288e-07 prot_P40939 [extracellular] + 1.5288e-07 prot_Q16836 [extracellular] + 1.5288e-07 prot_Q99714 [extracellular] -> 3-oxoheneicosanoyl-CoA [mitochondria] + H+ [mitochondria] + NADH [mitochondria] | several | - | HSD17B10 and HADHA and HADH | -
(No1) | 3-oxoheneicosanoyl-CoA [mitochondria] + CoA [mitochondria] + 1.8769e-05 prot_P40939 [extracellular] + 1.8769e-05 prot_P42765 [extracellular] + 1.8769e-05 prot_P55084 [extracellular] -> acetyl-CoA [mitochondria] + nonadecanoyl-CoA [mitochondria] | several | - | HADHA and HADHB and ACAA2 | -
(arm) | FAD + nonadecanoyl-CoA -> pmet_HMR_3174 | mitochondria | - | ACADVL or ACADM or ACAD9 | -
(No1) | 6.825e-06 prot_P49748 [extracellular] + pmet_HMR_3174 [mitochondria] -> (2E)-nonadecenoyl-CoA [mitochondria] + FADH2 [mitochondria] | several | - | ACADVL | -
(No1) | (2E)-nonadecenoyl-CoA [mitochondria] + H2O [mitochondria] + 4.9017e-08 prot_P30084 [extracellular] + 4.9017e-08 prot_P40939 [extracellular] + 4.9017e-08 prot_Q08426 [extracellular] -> 3-hydroxynonadecanoyl-CoA [mitochondria] | several | - | HADHA and EHHADH and ECHS1 | -
(No1) | 3-hydroxynonadecanoyl-CoA [mitochondria] + NAD+ [mitochondria] + 1.5288e-07 prot_P40939 [extracellular] + 1.5288e-07 prot_Q16836 [extracellular] + 1.5288e-07 prot_Q99714 [extracellular] -> 3-oxononadecanoyl-CoA [mitochondria] + H+ [mitochondria] + NADH [mitochondria] | several | - | HSD17B10 and HADHA and HADH | -
(No1) | 3-oxononadecanoyl-CoA [mitochondria] + CoA [mitochondria] + 1.8769e-05 prot_P40939 [extracellular] + 1.8769e-05 prot_P42765 [extracellular] + 1.8769e-05 prot_P55084 [extracellular] -> acetyl-CoA [mitochondria] + heptadecanoyl-CoA [mitochondria] | several | - | HADHA and HADHB and ACAA2 | -
(arm) | FAD + heptadecanoyl-CoA -> pmet_HMR_3178 | mitochondria | - | ACADVL or ACADM or ACAD9 | -
(No1) | 6.825e-06 prot_P49748 [extracellular] + pmet_HMR_3178 [mitochondria] -> (2E)-heptadecenoyl-CoA [mitochondria] + FADH2 [mitochondria] | several | - | ACADVL | -
(No1) | (2E)-heptadecenoyl-CoA [mitochondria] + H2O [mitochondria] + 4.9017e-08 prot_P30084 [extracellular] + 4.9017e-08 prot_P40939 [extracellular] + 4.9017e-08 prot_Q08426 [extracellular] -> 3-hydroxyheptadecanoyl-CoA [mitochondria] | several | - | HADHA and EHHADH and ECHS1 | -
(No1) | 3-hydroxyheptadecanoyl-CoA [mitochondria] + NAD+ [mitochondria] + 1.5288e-07 prot_P40939 [extracellular] + 1.5288e-07 prot_Q16836 [extracellular] + 1.5288e-07 prot_Q99714 [extracellular] -> 3-oxoheptadecanoyl-CoA [mitochondria] + H+ [mitochondria] + NADH [mitochondria] | several | - | HSD17B10 and HADHA and HADH | -
(No1) | 3-oxoheptadecanoyl-CoA [mitochondria] + CoA [mitochondria] + 1.8769e-05 prot_P40939 [extracellular] + 1.8769e-05 prot_P42765 [extracellular] + 1.8769e-05 prot_P55084 [extracellular] -> acetyl-CoA [mitochondria] + pentadecanoyl-CoA [mitochondria] | several | - | HADHA and HADHB and ACAA2 | -
(arm) | FAD + pentadecanoyl-CoA -> pmet_HMR_3182 | mitochondria | - | ACADVL or ACADM or ACAD9 | -
(No1) | 6.825e-06 prot_P49748 [extracellular] + pmet_HMR_3182 [mitochondria] -> (2E)-pentadecenoyl-CoA [mitochondria] + FADH2 [mitochondria] | several | - | ACADVL | -
(No1) | (2E)-pentadecenoyl-CoA [mitochondria] + H2O [mitochondria] + 4.9017e-08 prot_P30084 [extracellular] + 4.9017e-08 prot_P40939 [extracellular] + 4.9017e-08 prot_Q08426 [extracellular] -> 3-hydroxypentadecanoyl-CoA [mitochondria] | several | - | HADHA and EHHADH and ECHS1 | -
(No1) | 3-hydroxypentadecanoyl-CoA [mitochondria] + NAD+ [mitochondria] + 1.5288e-07 prot_P40939 [extracellular] + 1.5288e-07 prot_Q16836 [extracellular] + 1.5288e-07 prot_Q99714 [extracellular] -> 3-oxopentadecanoyl-CoA [mitochondria] + H+ [mitochondria] + NADH [mitochondria] | several | - | HSD17B10 and HADHA and HADH | -
(No1) | 3-oxopentadecanoyl-CoA [mitochondria] + CoA [mitochondria] + 1.8769e-05 prot_P40939 [extracellular] + 1.8769e-05 prot_P42765 [extracellular] + 1.8769e-05 prot_P55084 [extracellular] -> acetyl-CoA [mitochondria] + tridecanoyl-CoA [mitochondria] | several | - | HADHA and HADHB and ACAA2 | -
(arm) | FAD + tridecanoyl-CoA -> pmet_HMR_3186 | mitochondria | - | ACADVL or ACADM or ACAD9 | -
(No1) | 6.825e-06 prot_P49748 [extracellular] + pmet_HMR_3186 [mitochondria] -> (2E)-tridecenoyl-CoA [mitochondria] + FADH2 [mitochondria] | several | - | ACADVL | -
(No1) | (2E)-tridecenoyl-CoA [mitochondria] + H2O [mitochondria] + 4.9017e-08 prot_P30084 [extracellular] + 4.9017e-08 prot_P40939 [extracellular] + 4.9017e-08 prot_Q08426 [extracellular] -> 3-hydroxytridecanoyl-CoA [mitochondria] | several | - | HADHA and EHHADH and ECHS1 | -
(No1) | 3-hydroxytridecanoyl-CoA [mitochondria] + NAD+ [mitochondria] + 1.5288e-07 prot_P40939 [extracellular] + 1.5288e-07 prot_Q16836 [extracellular] + 1.5288e-07 prot_Q99714 [extracellular] -> 3-oxotridecanoyl-CoA [mitochondria] + H+ [mitochondria] + NADH [mitochondria] | several | - | HSD17B10 and HADHA and HADH | -
(No1) | 3-oxotridecanoyl-CoA [mitochondria] + CoA [mitochondria] + 1.8769e-05 prot_P40939 [extracellular] + 1.8769e-05 prot_P42765 [extracellular] + 1.8769e-05 prot_P55084 [extracellular] -> acetyl-CoA [mitochondria] + undecanoyl-CoA [mitochondria] | several | - | HADHA and HADHB and ACAA2 | -
(arm) | FAD + undecanoyl-CoA -> pmet_HMR_3190 | mitochondria | - | ACADM or ACAD9 | -
(No1) | 1.4468e-05 prot_P11310 [extracellular] + pmet_HMR_3190 [mitochondria] -> (2E)-undecenoyl-CoA [mitochondria] + FADH2 [mitochondria] | several | - | ACADM | -
(No1) | (2E)-undecenoyl-CoA [mitochondria] + H2O [mitochondria] + 4.9017e-08 prot_P30084 [extracellular] + 4.9017e-08 prot_P40939 [extracellular] + 4.9017e-08 prot_Q08426 [extracellular] -> 3-hydroxyundecanoyl-CoA [mitochondria] | several | - | HADHA and EHHADH and ECHS1 | -
(No1) | 3-hydroxyundecanoyl-CoA [mitochondria] + NAD+ [mitochondria] + 1.5288e-07 prot_P40939 [extracellular] + 1.5288e-07 prot_Q16836 [extracellular] + 1.5288e-07 prot_Q99714 [extracellular] -> 3-oxoundecanoyl-CoA [mitochondria] + H+ [mitochondria] + NADH [mitochondria] | several | - | HSD17B10 and HADHA and HADH | -
(No1) | 3-oxoundecanoyl-CoA [mitochondria] + CoA [mitochondria] + 1.8769e-05 prot_P40939 [extracellular] + 1.8769e-05 prot_P42765 [extracellular] + 1.8769e-05 prot_P55084 [extracellular] -> acetyl-CoA [mitochondria] + nonanoyl-CoA [mitochondria] | several | - | HADHA and HADHB and ACAA2 | -
(arm) | FAD + nonanoyl-CoA -> pmet_HMR_3194 | mitochondria | - | ACADM or ACAD9 | -
(No1) | 1.4468e-05 prot_P11310 [extracellular] + pmet_HMR_3194 [mitochondria] -> (2E)-nonenoyl-CoA [mitochondria] + FADH2 [mitochondria] | several | - | ACADM | -
(No1) | (2E)-nonenoyl-CoA [mitochondria] + H2O [mitochondria] + 4.9017e-08 prot_P30084 [extracellular] + 4.9017e-08 prot_P40939 [extracellular] + 4.9017e-08 prot_Q08426 [extracellular] -> 3-hydroxynonanoyl-CoA [mitochondria] | several | - | HADHA and EHHADH and ECHS1 | -
(No1) | 3-hydroxynonanoyl-CoA [mitochondria] + NAD+ [mitochondria] + 1.5288e-07 prot_P40939 [extracellular] + 1.5288e-07 prot_Q16836 [extracellular] + 1.5288e-07 prot_Q99714 [extracellular] -> 3-oxononanoyl-CoA [mitochondria] + H+ [mitochondria] + NADH [mitochondria] | several | - | HSD17B10 and HADHA and HADH | -
(No1) | 3-oxononanoyl-CoA [mitochondria] + CoA [mitochondria] + 1.8769e-05 prot_P40939 [extracellular] + 1.8769e-05 prot_P42765 [extracellular] + 1.8769e-05 prot_P55084 [extracellular] -> acetyl-CoA [mitochondria] + heptanoyl-CoA [mitochondria] | several | - | HADHA and HADHB and ACAA2 | -
(arm) | FAD + heptanoyl-CoA -> pmet_HMR_3198 | mitochondria | - | ACADM or ACAD9 | -
(No1) | 1.4468e-05 prot_P11310 [extracellular] + pmet_HMR_3198 [mitochondria] -> (2E)-heptenoyl-CoA [mitochondria] + FADH2 [mitochondria] | several | - | ACADM | -
(No1) | (2E)-heptenoyl-CoA [mitochondria] + H2O [mitochondria] + 4.9017e-08 prot_P30084 [extracellular] + 4.9017e-08 prot_P40939 [extracellular] + 4.9017e-08 prot_Q08426 [extracellular] -> 3-hydroxyheptanoyl-CoA [mitochondria] | several | - | HADHA and EHHADH and ECHS1 | -
(No1) | 3-hydroxyheptanoyl-CoA [mitochondria] + NAD+ [mitochondria] + 1.5288e-07 prot_P40939 [extracellular] + 1.5288e-07 prot_Q16836 [extracellular] + 1.5288e-07 prot_Q99714 [extracellular] -> 3-oxoheptanoyl-CoA [mitochondria] + H+ [mitochondria] + NADH [mitochondria] | several | - | HSD17B10 and HADHA and HADH | -
(No1) | 3-oxoheptanoyl-CoA [mitochondria] + CoA [mitochondria] + 1.8769e-05 prot_P40939 [extracellular] + 1.8769e-05 prot_P42765 [extracellular] + 1.8769e-05 prot_P55084 [extracellular] -> acetyl-CoA [mitochondria] + pentanoyl-CoA [mitochondria] | several | - | HADHA and HADHB and ACAA2 | -
(No1) | FAD [mitochondria] + pentanoyl-CoA [mitochondria] + 1.1338e-05 prot_P45954 [extracellular] -> (2E)-pentenoyl-CoA [mitochondria] + FADH2 [mitochondria] | several | - | ACADSB | -
(No1) | (2E)-pentenoyl-CoA [mitochondria] + H2O [mitochondria] + 4.9017e-08 prot_P30084 [extracellular] + 4.9017e-08 prot_P40939 [extracellular] + 4.9017e-08 prot_Q08426 [extracellular] -> 3-hydroxypentanoyl-CoA [mitochondria] | several | - | HADHA and EHHADH and ECHS1 | -
(No1) | 3-hydroxypentanoyl-CoA [mitochondria] + NAD+ [mitochondria] + 1.5288e-07 prot_P40939 [extracellular] + 1.5288e-07 prot_Q16836 [extracellular] + 1.5288e-07 prot_Q99714 [extracellular] -> 3-oxopentanoyl-CoA [mitochondria] + H+ [mitochondria] + NADH [mitochondria] | several | - | HSD17B10 and HADHA and HADH | -
(No1) | 3-oxopentanoyl-CoA [mitochondria] + CoA [mitochondria] + 1.8769e-05 prot_P40939 [extracellular] + 1.8769e-05 prot_P42765 [extracellular] + 1.8769e-05 prot_P55084 [extracellular] -> acetyl-CoA [mitochondria] + propanoyl-CoA [mitochondria] | several | - | HADHA and HADHB and ACAA2 | -
(No2) | 2.8637e-08 prot_Q9H845 [extracellular] + pmet_HMR_3198 [mitochondria] -> (2E)-heptenoyl-CoA [mitochondria] + FADH2 [mitochondria] | several | - | ACAD9 | -
(No2) | 2.8637e-08 prot_Q9H845 [extracellular] + pmet_HMR_3194 [mitochondria] -> (2E)-nonenoyl-CoA [mitochondria] + FADH2 [mitochondria] | several | - | ACAD9 | -
(No2) | 2.8637e-08 prot_Q9H845 [extracellular] + pmet_HMR_3190 [mitochondria] -> (2E)-undecenoyl-CoA [mitochondria] + FADH2 [mitochondria] | several | - | ACAD9 | -
(No2) | 1.4468e-05 prot_P11310 [extracellular] + pmet_HMR_3186 [mitochondria] -> (2E)-tridecenoyl-CoA [mitochondria] + FADH2 [mitochondria] | several | - | ACADM | -
(No3) | 2.8637e-08 prot_Q9H845 [extracellular] + pmet_HMR_3186 [mitochondria] -> (2E)-tridecenoyl-CoA [mitochondria] + FADH2 [mitochondria] | several | - | ACAD9 | -
(No2) | 1.4468e-05 prot_P11310 [extracellular] + pmet_HMR_3182 [mitochondria] -> (2E)-pentadecenoyl-CoA [mitochondria] + FADH2 [mitochondria] | several | - | ACADM | -
(No3) | 2.8637e-08 prot_Q9H845 [extracellular] + pmet_HMR_3182 [mitochondria] -> (2E)-pentadecenoyl-CoA [mitochondria] + FADH2 [mitochondria] | several | - | ACAD9 | -
(No2) | 1.4468e-05 prot_P11310 [extracellular] + pmet_HMR_3178 [mitochondria] -> (2E)-heptadecenoyl-CoA [mitochondria] + FADH2 [mitochondria] | several | - | ACADM | -
(No3) | 2.8637e-08 prot_Q9H845 [extracellular] + pmet_HMR_3178 [mitochondria] -> (2E)-heptadecenoyl-CoA [mitochondria] + FADH2 [mitochondria] | several | - | ACAD9 | -
(No2) | 1.4468e-05 prot_P11310 [extracellular] + pmet_HMR_3174 [mitochondria] -> (2E)-nonadecenoyl-CoA [mitochondria] + FADH2 [mitochondria] | several | - | ACADM | -
(No3) | 2.8637e-08 prot_Q9H845 [extracellular] + pmet_HMR_3174 [mitochondria] -> (2E)-nonadecenoyl-CoA [mitochondria] + FADH2 [mitochondria] | several | - | ACAD9 | -
(No2) | 1.4468e-05 prot_P11310 [extracellular] + pmet_HMR_3170 [mitochondria] -> (2E)-heneicosenoyl-CoA [mitochondria] + FADH2 [mitochondria] | several | - | ACADM | -
(No3) | 2.8637e-08 prot_Q9H845 [extracellular] + pmet_HMR_3170 [mitochondria] -> (2E)-heneicosenoyl-CoA [mitochondria] + FADH2 [mitochondria] | several | - | ACAD9 | -